De Novo Triacylglycerol Biosynthesis TG(16:0/22:4(7Z,10Z,13Z,16Z)/16:1(9Z)) (SMP0018051, PW018926)

Organism: Homo sapiens
Category: Metabolite Pathway / Metabolic

Summary:
A triglyceride (TG, triacylglycerol, TAG, or triacylglyceride) is an ester derived from glycerol and three fatty acids. Triglycerides are the main constituents of body fat in humans and other animals, as well as vegetable fat. They are also present in the blood to enable the bidirectional transference of adipose fat and blood glucose from the liver, and are a major component of human skin oils. (Wikipedia) De novo biosynthesis of triglycerides is also known as the phosphatidic acid pathway, and it is mainly associated with the liver and adipose tissue. All membrane-localized enzymes are coloured dark green in the image. First, dihydroxyacetone phosphate (or glycerone phosphate) from glycolysis is used by the cytosolic enzyme glycerol-3-phosphate dehydrogenase [NAD(+)] to synthesize sn-glycerol 3-phosphate. Second, the mitochondrial outer membrane enzyme glycerol-3-phosphate acyltransferase esterifies an acyl-group to the sn-1 position of sn-glycerol 3-phosphate to form 1-acyl-sn-glycerol 3-phosphate (lysophosphatidic acid or LPA). The next three steps are localized to the endoplasmic reticulum membrane. The enzyme 1-acyl-sn-glycerol-3-phosphate acyltransferase converts LPA into phosphatidic acid (1,2-diacyl-sn-glycerol 3-phosphate) by esterifying an acyl-group to the sn-2 position of the glycerol backbone. Next, magnesium-dependent phosphatidate phosphatase catalyzes the conversion of phosphatidic acid into diacylglycerol. Last, the enzyme diacylglycerol O-acyltransferase synthesizes triacylglycerol from diacylglycerol and a fatty acyl-CoA.

Reactions:
1. NADH + Dihydroxyacetone phosphate + Hydrogen Ion => NAD + Glycerol 3-phosphate; enzyme: Glycerol-3-phosphate dehydrogenase [NAD(+)], cytoplasmic (GPD1)
2. Palmityl-CoA + Glycerol 3-phosphate => Coenzyme A + LPA(16:0/0:0); enzyme: Glycerol-3-phosphate acyltransferase 1, mitochondrial (GPAM)
3. LPA(16:0/0:0) + Adrenoyl-CoA => Coenzyme A + PA(16:0/22:4(7Z,10Z,13Z,16Z)); enzyme: 1-acyl-sn-glycerol-3-phosphate acyltransferase alpha (AGPAT1)
4. PA(16:0/22:4(7Z,10Z,13Z,16Z)) + Water => DG(16:0/22:4(7Z,10Z,13Z,16Z)/0:0) + Phosphate; enzyme: Phosphatidate phosphatase LPIN1 (LPIN1)
5. DG(16:0/22:4(7Z,10Z,13Z,16Z)/0:0) + Palmitoleyl-CoA => Coenzyme A + TG(16:0/22:4(7Z,10Z,13Z,16Z)/16:1(9Z)); enzyme: Diacylglycerol O-acyltransferase 1 (DGAT1)

Linked pathways:
Glycolysis via Dihydroxyacetone phosphate

Proteins:
Glycerol-3-phosphate acyltransferase 1, mitochondrial (GPAM, Q9HCL2); Glycerol-3-phosphate dehydrogenase [NAD(+)], cytoplasmic (GPD1, P21695); 1-acyl-sn-glycerol-3-phosphate acyltransferase alpha (AGPAT1, Q99943); Diacylglycerol O-acyltransferase 1 (DGAT1, O75907); Phosphatidate phosphatase LPIN1 (LPIN1, Q14693)

Metabolites:
Adrenoyl-CoA; Coenzyme A; DG(16:0/22:4(7Z,10Z,13Z,16Z)/0:0); Dihydroxyacetone phosphate; Glycerol 3-phosphate; Hydrogen Ion; LPA(16:0/0:0); NAD; NADH; PA(16:0/22:4(7Z,10Z,13Z,16Z)); Palmitoleyl-CoA; Palmityl-CoA; Phosphate; TG(16:0/22:4(7Z,10Z,13Z,16Z)/16:1(9Z)); Water

References:
PMID 18238778, PMID 21873652, PMID 16214399, PMID 8944226, PMID 24549054, PMID 7772607, PMID 14702039, PMID 17974005